1156433.12 (emmamglass/ProbioticsAndWomensHealth): Cysteine and methionine metabolism
Organism: Streptococcus ilei
23 reactions and 22 genes.
The model file names no subsystems; reactions are grouped by the subsystem or pathway that their identifiers have in BiGG, VMH, KEGG or MetaCyc, so a group may be only a fragment of its pathway.
Identifiers like bbe:BBR47_41630 are KEGG genes, often of other species, which seem to stand in for this genome's matching genes.

- 5-Methylthioadenosine + H2O <=> 5-Methylthio-D-ribose + Adenine in the cytosol. 5'-methylthioadenosine nucleosidase (EC 3.2.2.16, 3.2.2.9), encoded by bbe:BBR47_41630 or sig:N596_00685.
- S-Adenosyl-homocysteine + H2O <=> S-Ribosylhomocysteine + Adenine in the cytosol. S-Adenosyl-L-homocysteine homocysteinylribohydrolase (EC 3.2.2.9), encoded by bbe:BBR47_41630 or sig:N596_00685.
- S-Ribosylhomocysteine => N-(3-Oxododecanoyl)homoserine lactone + Homocysteine in the cytosol. S-(5-deoxy-D-ribos-5-yl)-L-homocysteine homocysteine-lyase[(4S)-4,5-dihydroxypentan-2,3-dione-forming] (EC 4.4.1.21), encoded by sig:N596_09630.
- 5-Methyltetrahydrofolate + Homocysteine <=> L-Methionine + Tetrahydrofolate in the cytosol. 5-Methyltetrahydrofolate:L-homocysteine S-methyltransferase (EC 2.1.1.13), encoded by daa:AKL17_2636.
- H2O + L-Methionine + trdox <=> L-Methionine S-oxide + trdrd in the cytosol. L-methionine:oxidized-thioredoxin S-oxidoreductase (EC 1.8.4.13, 1.8.4.14), encoded by sip:N597_03160.
- 4-methylthio 2-oxobutyrate + L-Glutamate <=> 2-Oxoglutarate + L-Methionine in the cytosol. 2-keto-4-methylthiobutyrate transamination (EC 2.6.1.5, 2.6.1.57), encoded by mdv:C5Q96_00430.
- H2O + ATP + L-Methionine => Phosphate + PPi + S-Adenosyl-L-methionine + H+ in the cytosol. Methionine Adenosyltransferase (EC 2.5.1.6), encoded by sip:N597_05450.
- DNA cytosine + S-Adenosyl-L-methionine <=> DNA 5-methylcytosine + S-Adenosyl-homocysteine + H+ in the cytosol. DNA (cytosine-5-)-methyltransferase (EC 2.1.1.37), encoded by dsw:QR90_05065 or sip:N597_01830.
- Homocysteine + 5-Methyltetrahydropteroyltri-L-glutamate => L-Methionine + Tetrahydropteroyltri-L-glutamate in the cytosol. 5-Methyltetrahydropteroyltriglutamate---Homocysteine S-Methyltransferase (EC 2.1.1.14), encoded by sip:N597_07430.
- L-Serine <=> Dehydroalanine + H2O in the cytosol. L-Serine hydro-lyase (deaminating) (EC 4.3.1.17), encoded by sig:N596_07110 or sig:N596_07105.
- Acetyl-CoA + L-Serine <=> CoA + O-Acetyl-L-serine in the cytosol. Serine Acetyltransferase (EC 2.3.1.30), encoded by sip:N597_07750 or mpl:Mpal_1220.
- H2S + O-Acetyl-L-serine => Acetate + L-Cysteine in the cytosol. Cysteine Synthase (EC 2.5.1.47, 2.5.1.65), encoded by sip:N597_01660.
- L-Cysteine + O-Acetyl-L-homoserine => Acetate + H+ + Cystathionine in the cytosol. O-Acetyl-L-Homoserine Succinate-Lyase (Adding Cysteine) (EC 2.5.1.48), encoded by ski:D7D50_05830.
- L-Cysteine + O-Succinyl-L-homoserine => (2R)-2-azaniumyl-4-{[(2R)-2-azaniumyl-2-carboxylatoethyl]sulfanyl}butanoate + Succinate + H+ in the cytosol. O-Succinylhomoserine (Thiol)-Lyase (EC 2.5.1.48, 4.2.99.9), encoded by ski:D7D50_05830.
- H2O + (2R)-2-azaniumyl-4-{[(2R)-2-azaniumyl-2-carboxylatoethyl]sulfanyl}butanoate => NH3 + Pyruvate + Homocysteine in the cytosol. Beta-cystathionase (EC 4.4.1.8), encoded by fia:NA23_01565 or ski:D7D50_05835.
- L-Cystine + H2O <=> Thiocysteine + NH3 + Pyruvate in the cytosol. L-Cystine L-Cysteine-Lyase (Deaminating) (EC 4.4.1.1, 4.4.1.8), encoded by fia:NA23_01565 or ski:D7D50_05835.
- Sulfite + Mercaptopyruvate <=> Pyruvate + H2S2O3 in the cytosol. 3-Mercaptopyruvate:cyanide sulfurtransferase (EC 2.8.1.2), encoded by frc:KX01_414.
- H2O + L-Cysteine => NH3 + Pyruvate + H+ + H2S in the cytosol. L-Cysteine Hydrogen-Sulfide-Lyase (Deaminating; Pyruvate-Forming) (EC 4.1.99.1, 4.4.1.1, 4.4.1.28), encoded by fia:NA23_01565 or ski:D7D50_05835.
- H2S + O-Acetyl-L-homoserine => Homocysteine + Acetate in the cytosol. O-Acetyl-L-Homoserine:Hydrogen Sulfide S-(3-Amino-3-Carboxypropyl)Transferase (EC 2.5.1.49, 4.2.99.10), encoded by mgy:MGMSRv2__0393.
- 3-Mercaptolactate + NAD <=> Mercaptopyruvate + NADH + H+ in the cytosol. 3-Mercaptolactate:NAD+ oxidoreductase (EC 1.1.1.27), encoded by sig:N596_02215.
- Succinyl-CoA + L-Homoserine => CoA + O-Succinyl-L-homoserine in the cytosol. Homoserine O-Succinyltransferase (EC 2.3.1.46), encoded by sip:N597_03405.
- O-Succinyl-L-homoserine + H2O => 2-Oxobutyrate + NH3 + Succinate + H+ in the cytosol. METBALT-RXN (EC 2.5.1.48, 4.3.1.-), encoded by ski:D7D50_05830.
- Acetyl-CoA + L-Homoserine => CoA + O-Acetyl-L-homoserine in the cytosol. Acetyl-CoA:L-homoserine O-acetyltransferase (EC 2.3.1.31), encoded by sip:N597_03405.

Genes: mgy:MGMSRv2__0393, bbe:BBR47_41630, sig:N596_00685, sig:N596_07110, sig:N596_07105, sip:N597_03160, ski:D7D50_05830, sip:N597_01660, daa:AKL17_2636, sip:N597_07750, mpl:Mpal_1220, fia:NA23_01565, ski:D7D50_05835, sig:N596_02215, sig:N596_09630, mdv:C5Q96_00430, sip:N597_05450, sip:N597_07430, sip:N597_03405, frc:KX01_414, dsw:QR90_05065, sip:N597_01830